Histidine metabolism in an organism or community that the file does not name
Subsystem of YT_bin_37_pep (JianfengLiu1/Biohydrogen_GEMs_iMeta), a genome-scale metabolic model of an organism or community that the file does not name. It holds 13 reactions and 4 genes.
The model file names no subsystems; reactions are grouped by the subsystem or pathway that their identifiers have in BiGG, VMH, KEGG or MetaCyc, so a group may be only a fragment of its pathway.

1. ASLP
   L-Aspartate + CO2 + Ammonium <=> N-Carbamoyl-L-aspartate + H2O + 2 H+  (cytosol)

2. N Formyl L glutamate amidohydrolase
   N-Formyl-L-glutamate + H2O => Formate + L-Glutamate + H+  (cytosol)

3. Histidinol-phosphate transaminase, EC 2.6.1.9
   3-(Imidazol-4-yl)-2-oxopropyl phosphate + L-Glutamate => L-Histidinol phosphate + 2-Oxoglutarate  (cytosol)

4. Histidinol-phosphatase, cytosol, EC 3.1.3.15
   H2O + H+ + L-Histidinol phosphate => L-Histidinol + Phosphate  (cytosol)

5. Histidinol dehydrogenase, EC 1.1.1.23
   L-Histidinol + H2O + 2 NAD+ => 3 H+ + L-Histidine + 2 NADH  (cytosol)

6. Histidase r, EC 4.3.1.3
   L-Histidine => Ammonium + Urocanate  (cytosol)
   Genes: YT_bin_37_GM001366

7. Urocanase, EC 4.2.1.49
   H2O + Urocanate => 4-Imidazolone-5-propanoate  (cytosol)
   Genes: YT_bin_37_GM001364

8. Imidazolonepropionase, EC 3.5.2.7
   4-Imidazolone-5-propanoate + H2O => N-Formimidoyl-L-glutamate  (cytosol)
   Genes: YT_bin_37_GM001365

9. Formimidoyltransferase cyclodeaminase, EC 2.1.2.5, 4.3.1.4
   N-Formimidoyl-L-glutamate + 5,6,7,8-Tetrahydrofolate => 5-Formiminotetrahydrofolate + L-Glutamate  (cytosol)
   Genes: YT_bin_37_GM001362

10. Phosphoribosylpyrophosphate synthetase, EC 2.7.6.1
   ATP + Alpha-D-Ribose 5-phosphate <=> AMP + H+ + 5-Phospho-alpha-D-ribose 1-diphosphate  (cytosol)

11. ATP phosphoribosyltransferase, EC 2.4.2.17
   ATP + 5-Phospho-alpha-D-ribose 1-diphosphate => 1-(5-Phosphoribosyl)-ATP + Diphosphate  (cytosol)

12. 1-(5-phosphoribosyl)-5-[(5-phosphoribosylamino)methylideneamino)imidazole-4-carboxamide isomerase, EC 5.3.1.16
   1-(5-Phosphoribosyl)-5-[(5-phosphoribosylamino)methylideneamino]imidazole-4-carboxamide <=> 5-[(5-phospho-1-deoxyribulos-1-ylamino)methylideneamino]-1-(5-phosphoribosyl)imidazole-4-carboxamide  (cytosol)

13. Imidazole-glycerol-3-phosphate synthase, EC 2.4.2.-, 4.1.3.-, 4.3.2.
   5-[(5-phospho-1-deoxyribulos-1-ylamino)methylideneamino]-1-(5-phosphoribosyl)imidazole-4-carboxamide + L-Glutamine => 5-Amino-1-(5-Phospho-D-ribosyl)imidazole-4-carboxamide + D-erythro-1-(Imidazol-4-yl)glycerol 3-phosphate + L-Glutamate + H+  (cytosol)

Genes: YT_bin_37_GM001362, YT_bin_37_GM001366, YT_bin_37_GM001365, YT_bin_37_GM001364